Glycerophospholipid metabolism in Bradyrhizobium diazoefficiens USDA 110
Subsystem of Bradyrhizobium japonicum USDA 110 (ModelSEED/ProjectNotebooks), a genome-scale metabolic model of Bradyrhizobium diazoefficiens USDA 110. It holds 6 reactions and 7 genes.
The model file names no subsystems; reactions are grouped by the subsystem or pathway that their identifiers have in BiGG, VMH, KEGG or MetaCyc, so a group may be only a fragment of its pathway.

reaction | equation | compartment | EC | gene rule | PMID
sn-Glycero-3-phosphocholine glycerophosphohydrolase | Glycerophosphocholine + H2O <=> Choline + Glycerol-3-phosphate | cytosol | 3.1.4.2, 3.1.4.46 | peg_5133 or peg_6584 | -
sn-Glycero-3-phosphoethanolamine glycerophosphohydrolase | Glycerophosphoethanolamine + H2O <=> Glycerol-3-phosphate + Aminoethanol | cytosol | 3.1.4.2, 3.1.4.46 | peg_5133 or peg_6584 | -
sn-Glycerol-3-phosphate:NADP+ 2-oxidoreductase | NADP + Glycerol-3-phosphate <=> H+ + NADPH + Glycerone-phosphate | cytosol | 1.1.1.94 | peg_568 | -
sn-Glycerol-3-phosphate:NAD+ 2-oxidoreductase | NAD + Glycerol-3-phosphate <=> H+ + Glycerone-phosphate + NADH | cytosol | 1.1.1.8, 1.1.1.94 | peg_568 | -
sn-Glycerol-3-phosphate:(acceptor) 2-oxidoreductase | Glycerol-3-phosphate + FAD <=> Glycerone-phosphate + FADH2 | cytosol | 1.1.5.3, 1.1.99.5 | peg_7106 or peg_2436 | -
Ethanolamine ammonia-lyase | Aminoethanol => Acetaldehyde + NH3 | cytosol | 4.3.1.7 | peg_2994 and peg_2996 | -